v4.1.2 (Halion1/dFBA-Y.lipo): Terpenoid backbone biosynthesis
Organism: Yarrowia lipolytica
36 reactions and 15 genes.

1. acetyl-CoA C-acetyltransferase (y000103), EC 2.3.1.9
   2 acetyl-CoA -> acetoacetyl-CoA + CoA  (cytoplasm)
   Genes: YALI0B08536g or YALI0E11099g

2. hydroxymethylglutaryl CoA synthase (y000559), EC 2.3.3.10
   acetoacetyl-CoA + acetyl-CoA + H2O -> 3-hydroxy-3-methylglutaryl-CoA + CoA + H+  (cytoplasm)
   Genes: YALI0F30481g
   KEGG R01978
   Note: Reaction included due to orthology and bidirectional BLAST with S. cerevisiae gene, added by getModelFromHomology

3. hydroxymethylglutaryl CoA reductase (y000558), EC 1.1.1.34
   3-hydroxy-3-methylglutaryl-CoA + 2 H+ + 2 NADPH -> (R)-mevalonate + CoA + 2 NADP(+)  (cytoplasm)
   Genes: YALI0E04807g
   KEGG R02082
   Note: Reaction included due to orthology and bidirectional BLAST with S. cerevisiae gene, added by getModelFromHomology

4. mevalonate kinase (atp) (y000735), EC 2.7.1.36
   (R)-mevalonate + ATP -> (R)-5-phosphomevalonic acid + ADP + H+  (cytoplasm)
   Genes: YALI0B16038g
   KEGG R02245
   Note: Reaction included due to orthology with S. cerevisiae gene, added by getModelFromHomology

5. phosphomevalonate kinase (y000904), EC 2.7.4.2
   (R)-5-phosphomevalonic acid + ATP -> (R)-5-diphosphomevalonic acid + ADP  (cytoplasm)
   Genes: YALI0E06193g
   KEGG R03245
   Note: Reaction included due to orthology and bidirectional BLAST with S. cerevisiae gene, added by getModelFromHomology

6. mevalonate pyrophoshate decarboxylase (y000739), EC 4.1.1.33
   (R)-5-diphosphomevalonic acid + ATP -> ADP + CO2 + isopentenyl diphosphate + phosphate  (cytoplasm)
   Genes: YALI0F05632g
   KEGG R01121
   Note: Reaction included due to orthology and bidirectional BLAST with S. cerevisiae gene, added by getModelFromHomology

7. dimethylallyltranstransferase (y000355), EC 2.5.1.1, 2.5.1.10
   isopentenyl diphosphate + prenyl diphosphate -> diphosphate + geranyl diphosphate  (cytoplasm)
   Genes: YALI0E05753g
   KEGG R01658
   Note: Reaction included due to orthology and bidirectional BLAST with S. cerevisiae gene, added by getModelFromHomology

8. geranyltranstransferase (y000462), EC 2.5.1.1, 2.5.1.10
   geranyl diphosphate + isopentenyl diphosphate -> farnesyl diphosphate + diphosphate  (cytoplasm)
   Genes: YALI0E05753g
   KEGG R02003
   Note: Reaction included due to orthology and bidirectional BLAST with S. cerevisiae gene, added by getModelFromHomology

9. farnesyltranstransferase (y000373), EC 2.5.1.-, 2.5.1.1, 2.5.1.10, 2.5.1.29
   farnesyl diphosphate + isopentenyl diphosphate -> geranylgeranyl diphosphate + diphosphate  (cytoplasm)
   Genes: YALI0D17050g
   Evidence: PMID 7665600
   KEGG R02061
   Note: Reaction included due to orthology and bidirectional BLAST with S. cerevisiae gene, added by getModelFromHomology

10. isopentenyl-diphosphate D-isomerase (y000667), EC 5.3.3.2
   isopentenyl diphosphate <-> prenyl diphosphate  (cytoplasm)
   Genes: YALI0F04015g
   KEGG R01123
   Note: Reaction included due to orthology and bidirectional BLAST with S. cerevisiae gene, added by getModelFromHomology

11. mevalonate kinase (ctp) (y000736), EC 2.7.1.36
   (R)-mevalonate + CTP -> (R)-5-phosphomevalonic acid + CDP + H+  (cytoplasm)
   Genes: YALI0B16038g
   Note: Reaction included due to orthology with S. cerevisiae gene, added by getModelFromHomology

12. mevalonate kinase (gtp) (y000737), EC 2.7.1.36
   (R)-mevalonate + GTP -> (R)-5-phosphomevalonic acid + GDP + H+  (cytoplasm)
   Genes: YALI0B16038g
   Note: Reaction included due to orthology with S. cerevisiae gene, added by getModelFromHomology

13. mevalonate kinase (UTP) (y000738), EC 2.7.1.36
   (R)-mevalonate + UTP -> (R)-5-phosphomevalonic acid + H+ + UDP  (cytoplasm)
   Genes: YALI0B16038g
   Note: Reaction included due to orthology with S. cerevisiae gene, added by getModelFromHomology

14. acetyl-CoA C-acetyltransferase (y000104), EC 2.3.1.9
   2 acetyl-CoA -> acetoacetyl-CoA + CoA  (mitochondrion)
   Genes: YALI0B08536g or YALI0E11099g

15. hydroxymethylglutaryl CoA synthase (y000560), EC 2.3.3.10
   acetoacetyl-CoA + acetyl-CoA + H2O -> 3-hydroxy-3-methylglutaryl-CoA + CoA + H+  (mitochondrion)
   Genes: YALI0F30481g
   KEGG R01978
   Note: Reaction included due to orthology and bidirectional BLAST with S. cerevisiae gene, added by getModelFromHomology

16. CAAX farnesyltransferase (y000249), EC 2.5.1.58
   4-hydroxybenzoate + nonaprenyl diphosphate <-> diphosphate + 2 H+ + nonaprenyl 4-hydroxybenzoate  (cytoplasm)
   Genes: YALI0D14762g and YALI0B16126g
   Evidence: PMID 1763050
   KEGG R07273
   Note: Reaction included due to orthology with S. cerevisiae gene, added by getModelFromHomology

17. cis-prenyltransferase step 01 (y000281), EC 2.5.1.87
   farnesyl diphosphate + isopentenyl diphosphate -> diphosphate + geranylgeranyl diphosphate  (lipid particle)
   Genes: YALI0C18799g or YALI0D17556g
   Evidence: PMID 12702274
   KEGG R02061
   Note: Reaction included due to orthology and bidirectional BLAST with S. cerevisiae gene, added by getModelFromHomology

18. cis-prenyltransferase step 02 (y000282), EC 2.5.1.87
   geranylgeranyl diphosphate + isopentenyl diphosphate -> diphosphate + pentaprenyl diphosphate  (lipid particle)
   Genes: YALI0C18799g or YALI0D17556g
   Evidence: PMID 12702274
   KEGG R07475
   Note: Reaction included due to orthology and bidirectional BLAST with S. cerevisiae gene, added by getModelFromHomology

19. cis-prenyltransferase step 03 (y000283), EC 2.5.1.87
   isopentenyl diphosphate + pentaprenyl diphosphate -> diphosphate + hexaprenyl diphosphate  (lipid particle)
   Genes: YALI0C18799g or YALI0D17556g
   Evidence: PMID 12702274
   KEGG R05613
   Note: Reaction included due to orthology and bidirectional BLAST with S. cerevisiae gene, added by getModelFromHomology

20. cis-prenyltransferase step 04 (y000284), EC 2.5.1.87
   hexaprenyl diphosphate + isopentenyl diphosphate -> diphosphate + heptaprenyl diphosphate  (lipid particle)
   Genes: YALI0C18799g or YALI0D17556g
   Evidence: PMID 12702274
   KEGG R05612
   Note: Reaction included due to orthology and bidirectional BLAST with S. cerevisiae gene, added by getModelFromHomology

21. cis-prenyltransferase step 05 (y000285), EC 2.5.1.87
   heptaprenyl diphosphate + isopentenyl diphosphate -> diphosphate + octaprenyl diphosphate  (lipid particle)
   Genes: YALI0C18799g or YALI0D17556g
   Evidence: PMID 12702274
   KEGG R05611
   Note: Reaction included due to orthology and bidirectional BLAST with S. cerevisiae gene, added by getModelFromHomology

22. cis-prenyltransferase step 06 (y000286), EC 2.5.1.87
   isopentenyl diphosphate + octaprenyl diphosphate -> diphosphate + nonaprenyl diphosphate  (lipid particle)
   Genes: YALI0C18799g or YALI0D17556g
   Evidence: PMID 12702274
   KEGG R07267
   Note: Reaction included due to orthology and bidirectional BLAST with S. cerevisiae gene, added by getModelFromHomology

23. cis-prenyltransferase step 07 (y000287), EC 2.5.1.87
   isopentenyl diphosphate + nonaprenyl diphosphate -> decaprenyl diphosphate + diphosphate  (lipid particle)
   Genes: YALI0C18799g or YALI0D17556g
   Evidence: PMID 12702274
   KEGG R08747
   Note: Reaction included due to orthology and bidirectional BLAST with S. cerevisiae gene, added by getModelFromHomology

24. cis-prenyltransferase step 08 (y000288), EC 2.5.1.87
   decaprenyl diphosphate + isopentenyl diphosphate -> diphosphate + undecaprenyl diphosphate  (lipid particle)
   Genes: YALI0C18799g or YALI0D17556g
   Evidence: PMID 12702274
   Note: Reaction included due to orthology and bidirectional BLAST with S. cerevisiae gene, added by getModelFromHomology

25. cis-prenyltransferase step 09 (y000289), EC 2.5.1.87
   isopentenyl diphosphate + undecaprenyl diphosphate -> diphosphate + dodecaprenyl diphosphate  (lipid particle)
   Genes: YALI0C18799g or YALI0D17556g
   Evidence: PMID 12702274
   Note: Reaction included due to orthology and bidirectional BLAST with S. cerevisiae gene, added by getModelFromHomology

26. cis-prenyltransferase step 10 (y000290), EC 2.5.1.87
   dodecaprenyl diphosphate + isopentenyl diphosphate -> diphosphate + tridecaprenyl diphosphate  (lipid particle)
   Genes: YALI0C18799g or YALI0D17556g
   Evidence: PMID 12702274
   Note: Reaction included due to orthology and bidirectional BLAST with S. cerevisiae gene, added by getModelFromHomology

27. cis-prenyltransferase step 11 (y000291), EC 2.5.1.87
   isopentenyl diphosphate + tridecaprenyl diphosphate -> diphosphate + tetradecaprenyl diphosphate  (lipid particle)
   Genes: YALI0C18799g or YALI0D17556g
   Evidence: PMID 12702274
   Note: Reaction included due to orthology and bidirectional BLAST with S. cerevisiae gene, added by getModelFromHomology

28. cis-prenyltransferase step 12 (y000292), EC 2.5.1.87
   isopentenyl diphosphate + tetradecaprenyl diphosphate -> diphosphate + pentadecaprenyl diphosphate  (lipid particle)
   Genes: YALI0C18799g or YALI0D17556g
   Evidence: PMID 12702274
   Note: Reaction included due to orthology and bidirectional BLAST with S. cerevisiae gene, added by getModelFromHomology

29. cis-prenyltransferase step 13 (y000293), EC 2.5.1.87
   isopentenyl diphosphate + pentadecaprenyl diphosphate -> diphosphate + hexadecaprenyl diphosphate  (lipid particle)
   Genes: YALI0C18799g or YALI0D17556g
   Evidence: PMID 12702274
   Note: Reaction included due to orthology and bidirectional BLAST with S. cerevisiae gene, added by getModelFromHomology

30. cis-prenyltransferase step 14 (y000294), EC 2.5.1.87
   hexadecaprenyl diphosphate + isopentenyl diphosphate <-> diphosphate + heptadecaprenyl diphosphate  (lipid particle)
   Genes: YALI0C18799g or YALI0D17556g
   Evidence: PMID 12702274
   Note: Reaction included due to orthology and bidirectional BLAST with S. cerevisiae gene, added by getModelFromHomology

31. cis-prenyltransferase step 15 (y000295), EC 2.5.1.87
   heptadecaprenyl diphosphate + isopentenyl diphosphate <-> diphosphate + octadecaprenyl diphosphate  (lipid particle)
   Genes: YALI0C18799g or YALI0D17556g
   Evidence: PMID 12702274
   Note: Reaction included due to orthology and bidirectional BLAST with S. cerevisiae gene, added by getModelFromHomology

32. cis-prenyltransferase step 16 (y000296), EC 2.5.1.87
   isopentenyl diphosphate + octadecaprenyl diphosphate -> diphosphate + nonadecaprenyl diphosphate  (lipid particle)
   Genes: YALI0C18799g or YALI0D17556g
   Evidence: PMID 12702274
   Note: Reaction included due to orthology and bidirectional BLAST with S. cerevisiae gene, added by getModelFromHomology

33. cis-prenyltransferase step 17 (y000297), EC 2.5.1.87
   isopentenyl diphosphate + nonadecaprenyl diphosphate -> diphosphate + icosaprenyl diphosphate  (lipid particle)
   Genes: YALI0C18799g or YALI0D17556g
   Evidence: PMID 12702274
   Note: Reaction included due to orthology and bidirectional BLAST with S. cerevisiae gene, added by getModelFromHomology

34. cis-prenyltransferase step 18 (y000298), EC 2.5.1.87
   icosaprenyl diphosphate + isopentenyl diphosphate -> diphosphate + henicosaprenyl diphosphate  (lipid particle)
   Genes: YALI0C18799g or YALI0D17556g
   Evidence: PMID 12702274
   Note: Reaction included due to orthology and bidirectional BLAST with S. cerevisiae gene, added by getModelFromHomology

35. cis-prenyltransferase step 19 (y000299), EC 2.5.1.87
   henicosaprenyl diphosphate + isopentenyl diphosphate -> diphosphate + docosaprenyl diphosphate  (lipid particle)
   Genes: YALI0C18799g or YALI0D17556g
   Evidence: PMID 12702274
   Note: Reaction included due to orthology and bidirectional BLAST with S. cerevisiae gene, added by getModelFromHomology

36. trans-pentaprenyltranstransferase (y001047), EC 2.5.1.-
   isopentenyl diphosphate + pentaprenyl diphosphate -> diphosphate + hexaprenyl diphosphate  (mitochondrion)
   Genes: YALI0C18755g
   Evidence: PMID 2198286
   KEGG R05613
   Note: Reaction included due to orthology and bidirectional BLAST with S. cerevisiae gene, added by getModelFromHomology

Genes: YALI0B08536g, YALI0E11099g, YALI0D14762g, YALI0B16126g, YALI0C18799g, YALI0D17556g, YALI0E05753g, YALI0D17050g, YALI0E04807g, YALI0F30481g, YALI0F04015g, YALI0B16038g, YALI0F05632g, YALI0E06193g, YALI0C18755g